Lreu_TD1 (Lactobacillus_reuteri_MM41A_GEM): Peptidoglycan Metabolism
Organism: Limosilactobacillus reuteri
6 reactions and 4 genes.
The model file names no subsystems; reactions are grouped by the subsystem or pathway that their identifiers have in BiGG, VMH, KEGG or MetaCyc, so a group may be only a fragment of its pathway.

1. UDP N acetylmuramoyl L alanyl D glutamate lysine synthetase alpha glutamate (UAAGLS1), EC 6.3.2.7
   ATP + L-Lysine + UDP-N-acetylmuramoyl-L-alanyl-D-glutamate → ADP + 2 H+ + Phosphate + UDP-N-acetylmuramoyl-L-alanyl-D-glutamyl-L-lysine  (cytosol)
   Genes: N134_RS02380

2. UDP N acetylmuramoyl L alanyl D glutamyl L lysyl D alanyl D alanine synthetase alpha glutamate (UGLDDS1), EC 6.3.2.10, 6.3.2.4
   D-Alanyl-D-alanine + ATP + UDP-N-acetylmuramoyl-L-alanyl-D-glutamyl-L-lysine → ADP + Phosphate + UDP-N-acetylmuramoyl-L-alanyl-D-glutamyl-L-lysyl-D-alanyl-D-alanine  (cytosol)
   Genes: N134_RS01230
   MetaNetX MNXR105087

3. Phospho N acetylmuramoyl pentapeptide transferase alpha glutamate (PAPPT1), EC 2.7.8.13
   UDP-N-acetylmuramoyl-L-alanyl-D-glutamyl-L-lysyl-D-alanyl-D-alanine + Undecaprenyl phosphate → Undecaprenyl-diphospho-N-acetylmuramoyl-L-alanyl-D-glutamyl-L-lysyl-D-alanyl-D-alanine + UMP  (cytosol)
   Genes: N134_RS03215
   MetaNetX MNXR102371

4. UDP N acetylglucosamine N acetylmuramyl pentapeptide pyrophosphoryl undecaprenol N acetylglucosamine transferase (UAGPT1), EC 2.4.1.227
   Undecaprenyl-diphospho-N-acetylmuramoyl-L-alanyl-D-glutamyl-L-lysyl-D-alanyl-D-alanine + UDP-N-acetyl-D-glucosamine → H+ + Undecaprenyl-diphospho-N-acetylmuramoyl-(N-acetylglucosamine)-L-alanyl-D-glutamyl-L-lysyl-D-alanyl-D-alanine + UDP  (cytosol)
   Genes: N134_RS03225
   MetaNetX MNXR105035

5. UDP-N-acetylmuramoyl-L-alanyl-D-glutamyl-L-lysyl-D-alanyl-D-alanine synthetase (gamma-glutamate) (UGLDDS2), EC 6.3.2.10
   D-Alanyl-D-alanine + ATP + UDP-N-acetylmuramoyl-L-alanyl-gamma-D-glutamyl-L-lysine → ADP + H+ + Phosphate + UDP-N-acetylmuramoyl-L-alanyl-gamma-D-glutamyl-L-lysyl-D-alanyl-D-alanine  (cytosol)
   Genes: N134_RS01230

6. UDP N acetylmuramoyl L alanyl D glutamyl meso 2 6 diaminopimeloyl D alanyl D lactate synthetase (UGMDDS2)
   D Alanyl D lactate [default] + ATP [cytosol] + UDP-N-acetylmuramoyl-L-alanyl-D-gamma-glutamyl-meso-2,6-diaminopimelate [cytosol] → ADP [cytosol] + H+ [cytosol] + Phosphate [cytosol] + UDP N acetylmuramoyl L alanyl D glutamyl meso 2 6 diaminopimeloyl D alanyl D lactate [default]
   Genes: N134_RS01230

Genes: N134_RS03215, N134_RS02380, N134_RS03225, N134_RS01230